Histidine metabolism in Achromobacter xylosoxidans
Subsystem of Achromobacter xylosoxidans GCA_022488545.1 (cristalzucsd/Achromobacter_xylosoxidans), a genome-scale metabolic model of Achromobacter xylosoxidans. It holds 14 reactions and 18 genes.
The model file names no subsystems; reactions are grouped by the subsystem or pathway that their identifiers have in BiGG, VMH, KEGG or MetaCyc, so a group may be only a fragment of its pathway.

reaction | equation | compartment | EC | gene rule | PMID
PRPPS: Phosphoribosylpyrophosphate synthetase | Alpha-D-Ribose 5-phosphate + ATP ⇌ H+ + 5-Phospho-alpha-D-ribose 1-diphosphate + AMP | cytoplasm | 2.7.6.1 | G_MCH4578282__46__1 | -
ATPPRT: ATP phosphoribosyltransferase | ATP + 5-Phospho-alpha-D-ribose 1-diphosphate → 1-(5-Phosphoribosyl)-ATP + Diphosphate | cytoplasm | 2.4.2.17 | G_MCH4580092__46__1 and G_MCH4580407__46__1 | -
PRATPP: Phosphoribosyl-ATP pyrophosphatase | 1-(5-Phosphoribosyl)-ATP + H2O → 1-(5-Phosphoribosyl)-AMP + H+ + Diphosphate | cytoplasm | 3.6.1.31 | G_MCH4580084__46__1 | -
PRAMPC: Phosphoribosyl-AMP cyclohydrolase | 1-(5-Phosphoribosyl)-AMP + H2O → 1-(5-Phosphoribosyl)-5-[(5-phosphoribosylamino)methylideneamino]imidazole-4-carboxamide | cytoplasm | 3.5.4.19 | G_MCH4580085__46__1 | -
PRMICI: 1-(5-phosphoribosyl)-5-[(5-phosphoribosylamino)methylideneamino)imidazole-4-carboxamide isomerase | 1-(5-Phosphoribosyl)-5-[(5-phosphoribosylamino)methylideneamino]imidazole-4-carboxamide ⇌ 5-[(5-phospho-1-deoxyribulos-1-ylamino)methylideneamino]-1-(5-phosphoribosyl)imidazole-4-carboxamide | cytoplasm | 5.3.1.16 | G_MCH4580087__46__1 | -
IG3PS: Imidazole-glycerol-3-phosphate synthase | L-Glutamine + 5-[(5-phospho-1-deoxyribulos-1-ylamino)methylideneamino]-1-(5-phosphoribosyl)imidazole-4-carboxamide → H+ + 5-Amino-1-(5-Phospho-D-ribosyl)imidazole-4-carboxamide + D-erythro-1-(Imidazol-4-yl)glycerol 3-phosphate + L-Glutamate | cytoplasm | 4.1.3.-, 2.4.2.- | G_MCH4580088__46__1 and G_MCH4580086__46__1 | -
IGPDH: Imidazoleglycerol-phosphate dehydratase | D-erythro-1-(Imidazol-4-yl)glycerol 3-phosphate → 3-(Imidazol-4-yl)-2-oxopropyl phosphate + H2O | cytoplasm | 4.2.1.19 | G_MCH4580089__46__1 | -
HSTPT: Histidinol-phosphate transaminase | L-Glutamate + 3-(Imidazol-4-yl)-2-oxopropyl phosphate → 2-Oxoglutarate + L-Histidinol phosphate | cytoplasm | 2.6.1.9 | G_MCH4580090__46__1 or G_MCH4580412__46__1 | -
HISTP: Histidinol-phosphatase | L-Histidinol phosphate + H2O → Phosphate + L-Histidinol | cytoplasm | 3.1.3.15 | G_MCH4583782__46__1 or G_MCH4579711__46__1 | -
HISTD: Histidinol dehydrogenase | 2 NAD+ + H2O + L-Histidinol → 3 H+ + L-Histidine + 2 NADH | cytoplasm | 1.1.1.23 | G_MCH4580091__46__1 | -
HISDr: Histidase r | L-Histidine → Ammonium + Urocanate | cytoplasm | 4.3.1.3 | G_MCH4582115__46__1 | -
URCN: Urocanase | H2O + Urocanate → 4-Imidazolone-5-propanoate | cytoplasm | 4.2.1.49 | G_MCH4582117__46__1 | -
4IZ5PPH: 4 Imidazolone 5 propanoate propionase | H2O + 4-Imidazolone-5-propanoate → N-Formimino-L-glutamate | cytoplasm | - | G_MCH4582114__46__1 | -
NFLGLNH: N Formimino L glutamate formiminohydrolase | H2O + N-Formimino-L-glutamate → L-Glutamate + Formamide | cytoplasm | - | G_MCH4581991__46__1 | -